One subsystem of AGORA2 Acinetobacter pittii ANC 4052, a genome-scale metabolic model of Acinetobacter pittii ANC 4052, version 2.01: 182 reactions and 24 genes (part 2 of 2).

96. isotetradecanoyl-phosphatidate cytidylyltransferase, EC 2.7.7.41
   CTP + H+ + 1,2-diisotetradecanoyl-sn-glycerol 3-phosphate (12-methyl-tridecanoyl, iso-C14) → CDP-1,2-diisotetradecanoylglycerol (12-methyl-tridecanoyl, iso-C14) + Diphosphate  (cytosol)
   Genes: g.31207.CDS.3161

97. isotetradecanoyl-CDPdiacylglycerolsn-glycerol-3-phosphate 3-phosphatidyltransferase, EC 2.7.8.5
   CDP-1,2-diisotetradecanoylglycerol (12-methyl-tridecanoyl, iso-C14) + Glycerol 3-phosphate → CMP + H+ + Phosphatidylglycerophosphate (12-methyltridecanoyl, iso-C14)  (cytosol)
   Genes: g.31207.CDS.1024

98. isotetradecanoyl-Phosphatidylglycerophosphate phosphohydrolase, EC 3.1.3.27
   H2O + Phosphatidylglycerophosphate (12-methyltridecanoyl, iso-C14) → Phosphatidylglycerol (12-methyltridecanoyl, iso-C14) + phosphate  (cytosol)
   Genes: g.31207.CDS.230

99. isotetradecanoyl-CDPdiacylglycerol-serine O-phosphatidyltransferase, EC 2.7.8.8
   CDP-1,2-diisotetradecanoylglycerol (12-methyl-tridecanoyl, iso-C14) + L-serine → CMP + H+ + Phosphatidylserine (12-methyl-tridecanoyl, iso-C14)  (cytosol)
   Genes: g.31207.CDS.72

100. isotetradecanoyl-phosphatidylserine decarboxylase, EC 4.1.1.65
   H+ + Phosphatidylserine (12-methyl-tridecanoyl, iso-C14) → CO2 + Phosphatidylethanolamine (12-methyl-tridecanoyl, iso-C14)  (cytosol)
   Genes: g.31207.CDS.576

101. isopentadecanoyl-glycerol-3-phosphate O-acyltransferase, EC 2.3.1.15
   Glycerol 3-phosphate + H+ + fa3coa,Iso-C15:0 CoA Isopentadecanoyl-CoA → 1-isopentadecanoyl-sn-glycerol 3-phosphate (13-methyl-tetradecanoyl, iso-C15) + CoA  (cytosol)
   Genes: g.31207.CDS.112

102. isopentadecanoyl-1-acylglycerol-3-phosphate O-acyltransferase, EC 2.3.1.51
   1-isopentadecanoyl-sn-glycerol 3-phosphate (13-methyl-tetradecanoyl, iso-C15) + fa3coa,Iso-C15:0 CoA Isopentadecanoyl-CoA → CoA + H+ + 1,2-diisopentadecanoyl-sn-glycerol 3-phosphate (13-methyl-tetradecanoyl, iso-C15)  (cytosol)
   Genes: g.31207.CDS.209 or g.31207.CDS.806

103. isopentadecanoyl-phosphatidate cytidylyltransferase, EC 2.7.7.41
   CTP + H+ + 1,2-diisopentadecanoyl-sn-glycerol 3-phosphate (13-methyl-tetradecanoyl, iso-C15) → CDP-1,2-diisopentadecanoylglycerol (13-methyl-tetradecanoyl, iso-C15) + Diphosphate  (cytosol)
   Genes: g.31207.CDS.3161

104. isopentadecanoyl-CDPdiacylglycerolsn-glycerol-3-phosphate 3-phosphatidyltransferase, EC 2.7.8.5
   CDP-1,2-diisopentadecanoylglycerol (13-methyl-tetradecanoyl, iso-C15) + Glycerol 3-phosphate → CMP + H+ + Phosphatidylglycerophosphate (13-methyltetradecanoyl, iso-C15)  (cytosol)
   Genes: g.31207.CDS.1024

105. isopentadecanoyl-Phosphatidylglycerophosphate phosphohydrolase, EC 3.1.3.27
   H2O + Phosphatidylglycerophosphate (13-methyltetradecanoyl, iso-C15) → Phosphatidylglycerol (13-methyltetradecanoyl, iso-C15) + phosphate  (cytosol)
   Genes: g.31207.CDS.230

106. isopentadecanoyl-CDPdiacylglycerol-serine O-phosphatidyltransferase, EC 2.7.8.8
   CDP-1,2-diisopentadecanoylglycerol (13-methyl-tetradecanoyl, iso-C15) + L-serine → CMP + H+ + Phosphatidylserine (13-methyl-tetradecanoyl, iso-C15)  (cytosol)
   Genes: g.31207.CDS.72

107. isopentadecanoyl-phosphatidylserine decarboxylase, EC 4.1.1.65
   H+ + Phosphatidylserine (13-methyl-tetradecanoyl, iso-C15) → CO2 + Phosphatidylethanolamine (13-methyl-tetradecanoyl, iso-C15)  (cytosol)
   Genes: g.31207.CDS.576

108. isohexadecanoyl-glycerol-3-phosphate O-acyltransferase, EC 2.3.1.15
   Glycerol 3-phosphate + H+ + fa6coa,Iso-C16:0 CoA Isohexadecanoyl-CoA → 1-isohexadecanoyl-sn-glycerol 3-phosphate (14-methyl-pentadecanoyl, iso-C16) + CoA  (cytosol)
   Genes: g.31207.CDS.112

109. isohexadecanoyl-1-acylglycerol-3-phosphate O-acyltransferase, EC 2.3.1.51
   1-isohexadecanoyl-sn-glycerol 3-phosphate (14-methyl-pentadecanoyl, iso-C16) + fa6coa,Iso-C16:0 CoA Isohexadecanoyl-CoA → CoA + H+ + 1,2-diisohexadecanoyl-sn-glycerol 3-phosphate (14-methyl-pentadecanoyl, iso-C16)  (cytosol)
   Genes: g.31207.CDS.209 or g.31207.CDS.806

110. isohexadecanoyl-phosphatidate cytidylyltransferase, EC 2.7.7.41
   CTP + H+ + 1,2-diisohexadecanoyl-sn-glycerol 3-phosphate (14-methyl-pentadecanoyl, iso-C16) → CDP-1,2-diisohexadecanoylglycerol (14-methyl-pentadecanoyl, iso-C16) + Diphosphate  (cytosol)
   Genes: g.31207.CDS.3161

111. isohexadecanoyl-CDPdiacylglycerolsn-glycerol-3-phosphate 3-phosphatidyltransferase, EC 2.7.8.5
   CDP-1,2-diisohexadecanoylglycerol (14-methyl-pentadecanoyl, iso-C16) + Glycerol 3-phosphate → CMP + H+ + Phosphatidylglycerophosphate (14-methylpentadecanoyl, iso-C16)  (cytosol)
   Genes: g.31207.CDS.1024

112. isohexadecanoyl-Phosphatidylglycerophosphate phosphohydrolase, EC 3.1.3.27
   H2O + Phosphatidylglycerophosphate (14-methylpentadecanoyl, iso-C16) → Phosphatidylglycerol (14-methylpentadecanoyl, iso-C16) + phosphate  (cytosol)
   Genes: g.31207.CDS.230

113. isohexadecanoyl-CDPdiacylglycerol-serine O-phosphatidyltransferase, EC 2.7.8.8
   CDP-1,2-diisohexadecanoylglycerol (14-methyl-pentadecanoyl, iso-C16) + L-serine → CMP + H+ + Phosphatidylserine (14-methyl-pentadecanoyl, iso-C16)  (cytosol)
   Genes: g.31207.CDS.72

114. isohexadecanoyl-phosphatidylserine decarboxylase, EC 4.1.1.65
   H+ + Phosphatidylserine (14-methyl-pentadecanoyl, iso-C16) → CO2 + Phosphatidylethanolamine (14-methyl-pentadecanoyl, iso-C16)  (cytosol)
   Genes: g.31207.CDS.576

115. isoheptadecanoyl-glycerol-3-phosphate O-acyltransferase, EC 2.3.1.15
   Glycerol 3-phosphate + fa11coa, Iso-C17:0 CoA Isoheptadecanoyl-CoA → 1-isoheptadecanoyl-sn-glycerol 3-phosphate (15-methyl-hexadecanoyl, iso-C17) + CoA  (cytosol)
   Genes: g.31207.CDS.112

116. isoheptadecanoyl-1-acylglycerol-3-phosphate O-acyltransferase, EC 2.3.1.51
   1-isoheptadecanoyl-sn-glycerol 3-phosphate (15-methyl-hexadecanoyl, iso-C17) + fa11coa, Iso-C17:0 CoA Isoheptadecanoyl-CoA → CoA + 1,2-diisoheptadecanoyl-sn-glycerol 3-phosphate (15-methyl-hexadecanoyl, iso-C17)  (cytosol)
   Genes: g.31207.CDS.209 or g.31207.CDS.806

117. isoheptadecanoyl-phosphatidate cytidylyltransferase, EC 2.7.7.41
   CTP + H+ + 1,2-diisoheptadecanoyl-sn-glycerol 3-phosphate (15-methyl-hexadecanoyl, iso-C17) → CDP-1,2-diisoheptadecanoylglycerol (15-methyl-hexadecanoyl, iso-C17) + Diphosphate  (cytosol)
   Genes: g.31207.CDS.3161

118. isoheptadecanoyl-CDPdiacylglycerolsn-glycerol-3-phosphate 3-phosphatidyltransferase, EC 2.7.8.5
   CDP-1,2-diisoheptadecanoylglycerol (15-methyl-hexadecanoyl, iso-C17) + Glycerol 3-phosphate → CMP + H+ + Phosphatidylglycerophosphate (15-methyl-hexadecanoyl, iso-C17)  (cytosol)
   Genes: g.31207.CDS.1024

119. isoheptadecanoyl-Phosphatidylglycerophosphate phosphohydrolase, EC 3.1.3.27
   H2O + Phosphatidylglycerophosphate (15-methyl-hexadecanoyl, iso-C17) → Phosphatidylglycerol (15-methyl-hexadecanoyl, iso-C17) + phosphate  (cytosol)
   Genes: g.31207.CDS.230

120. isoheptadecanoyl-CDPdiacylglycerol-serine O-phosphatidyltransferase, EC 2.7.8.8
   CDP-1,2-diisoheptadecanoylglycerol (15-methyl-hexadecanoyl, iso-C17) + L-serine → CMP + H+ + Phosphatidylserine (15-methyl-hexadecanoyl, iso-C17)  (cytosol)
   Genes: g.31207.CDS.72

121. isoheptadecanoyl-phosphatidylserine decarboxylase, EC 4.1.1.65
   H+ + Phosphatidylserine (15-methyl-hexadecanoyl, iso-C17) → CO2 + Phosphatidylethanolamine (15-methyl-hexadecanoyl, iso-C17)  (cytosol)
   Genes: g.31207.CDS.576

122. Glycerol-3-Phosphate Dehydrogenase (NAD), EC 1.1.1.94
   Glycerol 3-phosphate + NAD+ ⇌ Dihydroxyacetone phosphate + H+ + NADH  (cytosol)
   Genes: g.31207.CDS.3329 or g.31207.CDS.3329

123. Alkaline Phosphatase, EC 3.1.3.1
   Dihydroxyacetone phosphate + H2O → glycerone + phosphate  (cytosol)
   Genes: g.31207.CDS.1593 or g.31207.CDS.1457

124. glycerol-3-phosphate dehydrogenase (NADP), EC 1.1.1.94
   Glycerol 3-phosphate + NADP+ → Dihydroxyacetone phosphate + H+ + NADPH  (cytosol)
   Genes: g.31207.CDS.3329 or g.31207.CDS.3329

125. glycerol-3-phosphate dehydrogenase (ubiquinone-8), EC 1.1.99.5
   Glycerol 3-phosphate + Ubiquinone-8 → Dihydroxyacetone phosphate + Ubiquinol-8  (cytosol)
   Genes: g.31207.CDS.3551

126. glycerol-3-phosphate dehydrogenase (menaquinone-8), EC 1.1.99.5
   Glycerol 3-phosphate + Menaquinone 8 → Dihydroxyacetone phosphate + Menaquinol 8  (cytosol)
   Genes: g.31207.CDS.3551

127. glycerol-3-phosphate dehydrogenase (demethylmenaquinone-8), EC 1.1.99.5
   2-Demethylmenaquinone 8 + Glycerol 3-phosphate → 2-Demethylmenaquinol 8 + Dihydroxyacetone phosphate  (cytosol)
   Genes: g.31207.CDS.3551

128. glycerol 3 phosphate dehydrogenase FAD irreversible
   FAD + Glycerol 3-phosphate → Dihydroxyacetone phosphate + FADH2  (cytosol)
   Genes: g.31207.CDS.3551

129. Phosphatidylserine syntase (n-C14:0), EC 2.7.8.8
   CDP-1,2-ditetradecanoylglycerol + L-serine → CMP + H+ + phosphatidylserine (ditetradecanoyl, n-C14:0)  (cytosol)
   Genes: g.31207.CDS.72

130. Phosphatidylserine decarboxylase (n-C14:0), EC 4.1.1.65
   H+ + phosphatidylserine (ditetradecanoyl, n-C14:0) → CO2 + phosphatidylethanolamine (ditetradecanoyl, n-C14:0)  (cytosol)
   Genes: g.31207.CDS.576

131. 6-carboxyhexanoate-CoA ligase, EC 6.2.1.14
   ATP + CoA + Pimelate → AMP + Pimeloyl-CoA + Diphosphate  (cytosol)

132. diacylglycerol kinase (n-C12:0), EC 2.7.1.107
   1,2-Diacyl-sn-glycerol (didodecanoyl, n-C12:0) + ATP → ADP + H+ + 1,2-didodecanoyl-sn-glycerol 3-phosphate  (cytosol)
   Genes: g.31207.CDS.3271

133. diacylglycerol kinase (n-C14:0), EC 2.7.1.107
   1,2-Diacyl-sn-glycerol (ditetradecanoyl, n-C14:0) + ATP → ADP + H+ + 1,2-ditetradecanoyl-sn-glycerol 3-phosphate  (cytosol)
   Genes: g.31207.CDS.3271

134. diacylglycerol kinase (n-C14:1), EC 2.7.1.107
   1,2-Diacyl-sn-glycerol (ditetradec-7-enoyl, n-C14:1) + ATP → ADP + H+ + 1,2-ditetradec-7-enoyl-sn-glycerol 3-phosphate  (cytosol)
   Genes: g.31207.CDS.3271

135. diacylglycerol kinase (n-C16:0), EC 2.7.1.107
   1,2-Diacyl-sn-glycerol (dihexadecanoyl, n-C16:0) + ATP → ADP + H+ + 1,2-dihexadecanoyl-sn-glycerol 3-phosphate  (cytosol)
   Genes: g.31207.CDS.3271

136. diacylglycerol kinase (n-C16:1), EC 2.7.1.107
   1,2-Diacyl-sn-glycerol (dihexadec-9-enoyl, n-C16:1) + ATP → ADP + H+ + 1,2-dihexadec-9-enoyl-sn-glycerol 3-phosphate  (cytosol)
   Genes: g.31207.CDS.3271

137. diacylglycerol kinase (n-C18:0), EC 2.7.1.107
   1,2-Diacyl-sn-glycerol (dioctadecanoyl, n-C18:0) + ATP → ADP + H+ + 1,2-dioctadecanoyl-sn-glycerol 3-phosphate  (cytosol)
   Genes: g.31207.CDS.3271

138. diacylglycerol kinase (n-C18:1), EC 2.7.1.107
   1,2-Diacyl-sn-glycerol (dioctadec-11-enoyl, n-C18:1) + ATP → ADP + H+ + 1,2-dioctadec-11-enoyl-sn-glycerol 3-phosphate  (cytosol)
   Genes: g.31207.CDS.3271

139. Glycerophosphodiester Phosphodiesterase (Glycerophosphocholine), EC 3.1.4.2, 3.1.4.46
   sn-Glycero-3-phosphocholine + H2O → Choline + Glycerol 3-phosphate + H+  (cytosol)
   Genes: g.31207.CDS.3470 or g.31207.CDS.1254 or g.31207.CDS.757

140. anteisoheptadecanoyl-Diacylglycerol kinase, EC 2.7.1.107
   1,2-Dianteisoheptadecanoyl-sn-glycerol + ATP → ADP + H+ + 1,2-dianteisoheptadecanoyl-sn-glycerol 3-phosphate (14-methyl-hexadecanoyl, anteiso-C17)  (cytosol)
   Genes: g.31207.CDS.3271

141. anteisopentadecanoyl-Diacylglycerol kinase, EC 2.7.1.107
   1,2-Dianteisopentadecanoyl-sn-glycerol + ATP → ADP + H+ + 1,2-dianteisopentadecanoyl-sn-glycerol 3-phosphate (12-methyl-tetradecanoyl, anteiso-C15)  (cytosol)
   Genes: g.31207.CDS.3271

142. isoheptadecanoyl-Diacylglycerol kinase, EC 2.7.1.107
   1,2-Diisoheptadecanoyl-sn-glycerol + ATP → ADP + H+ + 1,2-diisoheptadecanoyl-sn-glycerol 3-phosphate (15-methyl-hexadecanoyl, iso-C17)  (cytosol)
   Genes: g.31207.CDS.3271

143. isohexadecanoyl-Diacylglycerol kinase, EC 2.7.1.107
   1,2-Diisohexadecanoyl-sn-glycerol + ATP → ADP + H+ + 1,2-diisohexadecanoyl-sn-glycerol 3-phosphate (14-methyl-pentadecanoyl, iso-C16)  (cytosol)
   Genes: g.31207.CDS.3271

144. isopentadecanoyl-Diacylglycerol kinase, EC 2.7.1.107
   1,2-Diisopentadecanoyl-sn-glycerol + ATP → ADP + H+ + 1,2-diisopentadecanoyl-sn-glycerol 3-phosphate (13-methyl-tetradecanoyl, iso-C15)  (cytosol)
   Genes: g.31207.CDS.3271

145. isotetradecanoyl-Diacylglycerol kinase, EC 2.7.1.107
   1,2-Diisotetradecanoyl-sn-glycerol + ATP → ADP + H+ + 1,2-diisotetradecanoyl-sn-glycerol 3-phosphate (12-methyl-tridecanoyl, iso-C14)  (cytosol)
   Genes: g.31207.CDS.3271

146. Lysophospholipase L1 (2-acylglycerophosphoethanolamine, n-C12:0), EC 3.1.1.5
   1-Acyl-sn-glycero-3-phosphoethanolamine (n-C12:0) + H2O → laurate + sn-Glycero-3-phosphoethanolamine + H+  (cytosol)
   Genes: g.31207.CDS.3164 or g.31207.CDS.3532 or g.31207.CDS.3255 or g.31207.CDS.3135

147. Glycerophosphodiester phosphodiesterase (Glycerophosphoethanolamine), EC 3.1.4.46
   sn-Glycero-3-phosphoethanolamine + H2O → Ethanolamine + Glycerol 3-phosphate + H+  (cytosol)
   Genes: g.31207.CDS.1254 or g.31207.CDS.757 or g.31207.CDS.3470

148. Lysophospholipase L1 (2-acylglycerophosphoethanolamine, n-C14:0), EC 3.1.1.5
   1-Acyl-sn-glycero-3-phosphoethanolamine (n-C14:0) + H2O → sn-Glycero-3-phosphoethanolamine + H+ + tetradecanoate (n-C14:0)  (cytosol)
   Genes: g.31207.CDS.3135 or g.31207.CDS.3255 or g.31207.CDS.3164 or g.31207.CDS.3532

149. Lysophospholipase L1 (2-acylglycerophosphoethanolamine, n-C14:1), EC 3.1.1.5
   1-Acyl-sn-glycero-3-phosphoethanolamine (n-C14:1) + H2O → sn-Glycero-3-phosphoethanolamine + H+ + tetradecenoate (n-C14:1)  (cytosol)
   Genes: g.31207.CDS.3164 or g.31207.CDS.3532 or g.31207.CDS.3135 or g.31207.CDS.3255

150. Lysophospholipase L1 (2-acylglycerophosphoethanolamine, n-C16:0), EC 3.1.1.5
   1-Acyl-sn-glycero-3-phosphoethanolamine (n-C16:0) + H2O → sn-Glycero-3-phosphoethanolamine + H+ + Hexadecanoate (n-C16:0)  (cytosol)
   Genes: g.31207.CDS.3255 or g.31207.CDS.3135 or g.31207.CDS.3164 or g.31207.CDS.3532

151. Lysophospholipase L1 (2-acylglycerophosphoethanolamine, n-C16:1), EC 3.1.1.5
   1-Acyl-sn-glycero-3-phosphoethanolamine (n-C16:1) + H2O → sn-Glycero-3-phosphoethanolamine + H+ + Hexadecenoate (n-C16:1)  (cytosol)
   Genes: g.31207.CDS.3164 or g.31207.CDS.3532 or g.31207.CDS.3135 or g.31207.CDS.3255

152. Lysophospholipase L1 (2-acylglycerophosphoethanolamine, n-C18:0), EC 3.1.1.5
   1-Acyl-sn-glycero-3-phosphoethanolamine (n-C18:0) + H2O → sn-Glycero-3-phosphoethanolamine + H+ + octadecanoate (n-C18:0)  (cytosol)
   Genes: g.31207.CDS.3164 or g.31207.CDS.3532 or g.31207.CDS.3135 or g.31207.CDS.3255

153. Lysophospholipase L1 (2-acylglycerophosphoethanolamine, n-C18:1), EC 3.1.1.5
   1-Acyl-sn-glycero-3-phosphoethanolamine (n-C18:1) + H2O → sn-Glycero-3-phosphoethanolamine + H+ + octadecenoate (n-C18:1)  (cytosol)
   Genes: g.31207.CDS.3164 or g.31207.CDS.3532 or g.31207.CDS.3135 or g.31207.CDS.3255

154. Lysophospholipase L1 (2-acylglycerophosphoglycerol, n-C12:0), EC 3.1.1.5
   1-Acyl-sn-glycero-3-phosphoglycerol (n-C12:0) + H2O → laurate + Glycerophosphoglycerol + H+  (cytosol)
   Genes: g.31207.CDS.3532 or g.31207.CDS.3164 or g.31207.CDS.3255 or g.31207.CDS.3135

155. Glycerophosphodiester phosphodiesterase (Glycerophosphoglycerol), EC 3.1.4.46
   Glycerophosphoglycerol + H2O → Glycerol 3-phosphate + Glycerol + H+  (cytosol)
   Genes: g.31207.CDS.1254 or g.31207.CDS.757 or g.31207.CDS.3470

156. Lysophospholipase L1 (2-acylglycerophosphoglycerol, n-C14:0), EC 3.1.1.5
   1-Acyl-sn-glycero-3-phosphoglycerol (n-C14:0) + H2O → Glycerophosphoglycerol + H+ + tetradecanoate (n-C14:0)  (cytosol)
   Genes: g.31207.CDS.3164 or g.31207.CDS.3532 or g.31207.CDS.3135 or g.31207.CDS.3255

157. Lysophospholipase L1 (2-acylglycerophosphoglycerol, n-C14:1), EC 3.1.1.5
   1-Acyl-sn-glycero-3-phosphoglycerol (n-C14:1) + H2O → Glycerophosphoglycerol + H+ + tetradecenoate (n-C14:1)  (cytosol)
   Genes: g.31207.CDS.3164 or g.31207.CDS.3532 or g.31207.CDS.3135 or g.31207.CDS.3255

158. Lysophospholipase L1 (2-acylglycerophosphoglycerol, n-C16:0), EC 3.1.1.5
   1-Acyl-sn-glycero-3-phosphoglycerol (n-C16:0) + H2O → Glycerophosphoglycerol + H+ + Hexadecanoate (n-C16:0)  (cytosol)
   Genes: g.31207.CDS.3164 or g.31207.CDS.3532 or g.31207.CDS.3135 or g.31207.CDS.3255

159. Lysophospholipase L1 (2-acylglycerophosphoglycerol, n-C16:1), EC 3.1.1.5
   1-Acyl-sn-glycero-3-phosphoglycerol (n-C16:1) + H2O → Glycerophosphoglycerol + H+ + Hexadecenoate (n-C16:1)  (cytosol)
   Genes: g.31207.CDS.3255 or g.31207.CDS.3135 or g.31207.CDS.3164 or g.31207.CDS.3532

160. Lysophospholipase L1 (2-acylglycerophosphoglycerol, n-C18:0), EC 3.1.1.5
   1-Acyl-sn-glycero-3-phosphoglycerol (n-C18:0) + H2O → Glycerophosphoglycerol + H+ + octadecanoate (n-C18:0)  (cytosol)
   Genes: g.31207.CDS.3164 or g.31207.CDS.3532 or g.31207.CDS.3135 or g.31207.CDS.3255

161. Lysophospholipase L1 (2-acylglycerophosphoglycerol, n-C18:1), EC 3.1.1.5
   1-Acyl-sn-glycero-3-phosphoglycerol (n-C18:1) + H2O → Glycerophosphoglycerol + H+ + octadecenoate (n-C18:1)  (cytosol)
   Genes: g.31207.CDS.3532 or g.31207.CDS.3164 or g.31207.CDS.3135 or g.31207.CDS.3255

162. Lysophospholipase L2 (2-acylglycerophosphotidate, n-C12:0), EC 3.1.1.5
   2-dodecanoyl-sn-glycerol 3-phosphate + H2O → laurate + Glycerol 3-phosphate + 2 H+  (cytosol)
   Genes: g.31207.CDS.3135 or g.31207.CDS.3255 or g.31207.CDS.3164 or g.31207.CDS.3532

163. Lysophospholipase L2 (2-acylglycerophosphotidate, n-C14:0), EC 3.1.1.5
   2-tetradecanoyl-sn-glycerol 3-phosphate + H2O → Glycerol 3-phosphate + 2 H+ + tetradecanoate (n-C14:0)  (cytosol)
   Genes: g.31207.CDS.3135 or g.31207.CDS.3255 or g.31207.CDS.3164 or g.31207.CDS.3532

164. Lysophospholipase L2 (2-acylglycerophosphotidate, n-C14:1), EC 3.1.1.5
   2-tetradec-7-enoyl-sn-glycerol 3-phosphate + H2O → Glycerol 3-phosphate + 2 H+ + tetradecenoate (n-C14:1)  (cytosol)
   Genes: g.31207.CDS.3135 or g.31207.CDS.3255 or g.31207.CDS.3164 or g.31207.CDS.3532

165. Lysophospholipase L2 (2-acylglycerophosphotidate, n-C16:0), EC 3.1.1.5
   2-hexadecanoyl-sn-glycerol 3-phosphate + H2O → Glycerol 3-phosphate + 2 H+ + Hexadecanoate (n-C16:0)  (cytosol)
   Genes: g.31207.CDS.3255 or g.31207.CDS.3135 or g.31207.CDS.3164 or g.31207.CDS.3532

166. Lysophospholipase L2 (2-acylglycerophosphotidate, n-C16:1), EC 3.1.1.5
   2-hexadec-9-enoyl-sn-glycerol 3-phosphate + H2O → Glycerol 3-phosphate + 2 H+ + Hexadecenoate (n-C16:1)  (cytosol)
   Genes: g.31207.CDS.3135 or g.31207.CDS.3255 or g.31207.CDS.3532 or g.31207.CDS.3164

167. Lysophospholipase L2 (2-acylglycerophosphotidate, n-C18:0), EC 3.1.1.5
   2-octadecanoyl-sn-glycerol 3-phosphate + H2O → Glycerol 3-phosphate + 2 H+ + octadecanoate (n-C18:0)  (cytosol)
   Genes: g.31207.CDS.3255 or g.31207.CDS.3135 or g.31207.CDS.3532 or g.31207.CDS.3164

168. Lysophospholipase L2 (2-acylglycerophosphotidate, n-C18:1), EC 3.1.1.5
   2-octadec-11-enoyl-sn-glycerol 3-phosphate + H2O → Glycerol 3-phosphate + 2 H+ + octadecenoate (n-C18:1)  (cytosol)
   Genes: g.31207.CDS.3164 or g.31207.CDS.3532 or g.31207.CDS.3255 or g.31207.CDS.3135

169. Lysophospholipase L2 (2-acylglycerophosphoethanolamine, n-C12:0), EC 3.1.1.5
   2-Acyl-sn-glycero-3-phosphoethanolamine (n-C12:0) + H2O → laurate + sn-Glycero-3-phosphoethanolamine + H+  (cytosol)
   Genes: g.31207.CDS.3532 or g.31207.CDS.3164 or g.31207.CDS.3255 or g.31207.CDS.3135

170. Lysophospholipase L2 (2-acylglycerophosphoethanolamine, n-C14:0), EC 3.1.1.5
   2-Acyl-sn-glycero-3-phosphoethanolamine (n-C14:0) + H2O → sn-Glycero-3-phosphoethanolamine + H+ + tetradecanoate (n-C14:0)  (cytosol)
   Genes: g.31207.CDS.3532 or g.31207.CDS.3164 or g.31207.CDS.3135 or g.31207.CDS.3255

171. Lysophospholipase L2 (2-acylglycerophosphoethanolamine, n-C14:1), EC 3.1.1.5
   2-Acyl-sn-glycero-3-phosphoethanolamine (n-C14:1) + H2O → sn-Glycero-3-phosphoethanolamine + H+ + tetradecenoate (n-C14:1)  (cytosol)
   Genes: g.31207.CDS.3164 or g.31207.CDS.3532 or g.31207.CDS.3135 or g.31207.CDS.3255

172. Lysophospholipase L2 (2-acylglycerophosphoethanolamine, n-C16:0), EC 3.1.1.5
   2-Acyl-sn-glycero-3-phosphoethanolamine (n-C16:0) + H2O → sn-Glycero-3-phosphoethanolamine + H+ + Hexadecanoate (n-C16:0)  (cytosol)
   Genes: g.31207.CDS.3532 or g.31207.CDS.3164 or g.31207.CDS.3255 or g.31207.CDS.3135

173. Lysophospholipase L2 (2-acylglycerophosphoethanolamine, n-C16:1), EC 3.1.1.5
   2-Acyl-sn-glycero-3-phosphoethanolamine (n-C16:1) + H2O → sn-Glycero-3-phosphoethanolamine + H+ + Hexadecenoate (n-C16:1)  (cytosol)
   Genes: g.31207.CDS.3164 or g.31207.CDS.3532 or g.31207.CDS.3135 or g.31207.CDS.3255

174. Lysophospholipase L2 (2-acylglycerophosphoethanolamine, n-C18:0), EC 3.1.1.5
   2-Acyl-sn-glycero-3-phosphoethanolamine (n-C18:0) + H2O → sn-Glycero-3-phosphoethanolamine + H+ + octadecanoate (n-C18:0)  (cytosol)
   Genes: g.31207.CDS.3164 or g.31207.CDS.3532 or g.31207.CDS.3135 or g.31207.CDS.3255

175. Lysophospholipase L2 (2-acylglycerophosphoethanolamine, n-C18:1), EC 3.1.1.5
   2-Acyl-sn-glycero-3-phosphoethanolamine (n-C18:1) + H2O → sn-Glycero-3-phosphoethanolamine + H+ + octadecenoate (n-C18:1)  (cytosol)
   Genes: g.31207.CDS.3255 or g.31207.CDS.3135 or g.31207.CDS.3164 or g.31207.CDS.3532

176. Lysophospholipase L2 (2-acylglycerophosphoglycerol, n-C12:0), EC 3.1.1.5
   2-Acyl-sn-glycero-3-phosphoglycerol (n-C12:0) + H2O → laurate + Glycerophosphoglycerol + H+  (cytosol)
   Genes: g.31207.CDS.3255 or g.31207.CDS.3135 or g.31207.CDS.3532 or g.31207.CDS.3164

177. Lysophospholipase L2 (2-acylglycerophosphoglycerol, n-C14:0), EC 3.1.1.5
   2-Acyl-sn-glycero-3-phosphoglycerol (n-C14:0) + H2O → Glycerophosphoglycerol + H+ + tetradecanoate (n-C14:0)  (cytosol)
   Genes: g.31207.CDS.3532 or g.31207.CDS.3164 or g.31207.CDS.3255 or g.31207.CDS.3135

178. Lysophospholipase L2 (2-acylglycerophosphoglycerol, n-C14:1), EC 3.1.1.5
   2-Acyl-sn-glycero-3-phosphoglycerol (n-C14:1) + H2O → Glycerophosphoglycerol + H+ + tetradecenoate (n-C14:1)  (cytosol)
   Genes: g.31207.CDS.3164 or g.31207.CDS.3532 or g.31207.CDS.3255 or g.31207.CDS.3135

179. Lysophospholipase L2 (2-acylglycerophosphoglycerol, n-C16:0), EC 3.1.1.5
   2-Acyl-sn-glycero-3-phosphoglycerol (n-C16:0) + H2O → Glycerophosphoglycerol + H+ + Hexadecanoate (n-C16:0)  (cytosol)
   Genes: g.31207.CDS.3135 or g.31207.CDS.3255 or g.31207.CDS.3164 or g.31207.CDS.3532

180. Lysophospholipase L2 (2-acylglycerophosphoglycerol, n-C16:1), EC 3.1.1.5
   2-Acyl-sn-glycero-3-phosphoglycerol (n-C16:1) + H2O → Glycerophosphoglycerol + H+ + Hexadecenoate (n-C16:1)  (cytosol)
   Genes: g.31207.CDS.3164 or g.31207.CDS.3532 or g.31207.CDS.3255 or g.31207.CDS.3135

181. Lysophospholipase L2 (2-acylglycerophosphoglycerol, n-C18:0), EC 3.1.1.5
   2-Acyl-sn-glycero-3-phosphoglycerol (n-C18:0) + H2O → Glycerophosphoglycerol + H+ + octadecanoate (n-C18:0)  (cytosol)
   Genes: g.31207.CDS.3532 or g.31207.CDS.3164 or g.31207.CDS.3255 or g.31207.CDS.3135

182. Lysophospholipase L2 (2-acylglycerophosphoglycerol, n-C18:1), EC 3.1.1.5
   2-Acyl-sn-glycero-3-phosphoglycerol (n-C18:1) + H2O → Glycerophosphoglycerol + H+ + octadecenoate (n-C18:1)  (cytosol)
   Genes: g.31207.CDS.3164 or g.31207.CDS.3532 or g.31207.CDS.3255 or g.31207.CDS.3135

Subsystem: Glycerophospholipid metabolism